Lactobacillus sp. HMSC08B12 (Tjmoutinho/Lactobacillus): Lysine biosynthesis
Organism: Lactobacillus sp. HMSC08B12
7 reactions and 4 genes.
The model file names no subsystems; reactions are grouped by the subsystem or pathway that their identifiers have in BiGG, VMH, KEGG or MetaCyc, so a group may be only a fragment of its pathway.

1. N6-Acetyl-LL-2,6-diaminoheptanedioate amidohydrolase, EC 3.5.1.47
   H2O + N-acetyl-LL-2,6-diaminopimelate <-> Acetate + LL-2,6-Diaminopimelate  (cytosol)
   Genes: 1581136_._3_._peg_._23

2. LL-2,6-Diaminoheptanedioate 2-epimerase, EC 5.1.1.7
   LL-2,6-Diaminopimelate <-> meso-2,6-Diaminopimelate  (cytosol)
   Genes: 1581136_._3_._peg_._27

3. meso-2,6-diaminoheptanedioate carboxy-lyase (L-lysine-forming), EC 4.1.1.20
   H+ + meso-2,6-Diaminopimelate -> CO2 + L-Lysine  (cytosol)
   Genes: 1581136_._3_._peg_._821

4. UDP-N-acetylmuramoyl-L-alanyl-D-glutamate:(L)-meso-2,6-diaminoheptanedioate gamma-ligase (ADP-forming), EC 6.3.2.13
   ATP + meso-2,6-Diaminopimelate + UDP-N-acetylmuramoyl-L-alanyl-D-glutamate -> ADP + Phosphate + H+ + UDP-N-acetylmuramoyl-L-alanyl-D-gamma-glutamyl-meso-2-6-diaminopimelate  (cytosol)

5. UDP-N-acetylmuramoyl-L-alanyl-D-glutamyl-meso-2,6-diaminoheptanedioate:D-alanyl-D-alanine ligase(ADP-forming), EC 6.3.2.10, 6.3.2.15
   ATP + Ala-Ala + UDP-N-acetylmuramoyl-L-alanyl-D-gamma-glutamyl-meso-2-6-diaminopimelate -> ADP + Phosphate + H+ + UDP-N-acetylmuramoyl-L-alanyl-D-glutamyl-6-carboxy-L-lysyl-D-alanyl- D-alanine  (cytosol)

6. rxn03012, EC 3.5.99.-
   L-2-Amino-6-oxopimelate -> H2O + H+ + tetrahydrodipicolinate  (cytosol)

7. Acetyl-CoA:L-2,3,4,5-tetrahydrodipicolinate N2-acetyltransferase, EC 2.3.1.89
   H2O + Acetyl-CoA + tetrahydrodipicolinate <-> CoA + L-2-Acetamido-6-oxopimelate  (cytosol)
   Genes: 1581136_._3_._peg_._24